Transport, extracellular in Homo sapiens
Subsystem of NCI_H23_Zielinski_2017_core (PhysiCelldFBA/dfba_sbml_models), a genome-scale metabolic model of Homo sapiens. It holds 38 reactions and 52 genes.
The model file names no subsystems; reactions are grouped by the subsystem or pathway that their identifiers have in BiGG, VMH, KEGG or MetaCyc, so a group may be only a fragment of its pathway.

1. L-alanine reversible transport via proton symport
   L-Alanine [extracellular space] + H+ [extracellular space] <-> L-Alanine [cytosol] + H+ [cytosol]
   Genes: SLC36A1

2. L-arginine transport in via sodium symport
   L-Arginine [extracellular space] + Sodium [extracellular space] <-> L-Arginine [cytosol] + Sodium [cytosol]
   Genes: SLC6A14

3. L-asparagine transport in via sodium symport
   L-Asparagine [extracellular space] + Sodium [extracellular space] <-> L-Asparagine [cytosol] + Sodium [cytosol]
   Genes: SLC6A14 or SLC38A4 or SLC38A2 or SLC38A1

4. choline, sodium cotransport
   Choline [extracellular space] + Sodium [extracellular space] <-> Choline [cytosol] + Sodium [cytosol]
   Genes: SLC5A7

5. citrate transport via sodium symport
   Citrate [extracellular space] + 2 Sodium [extracellular space] <-> Citrate [cytosol] + 2 Sodium [cytosol]
   Genes: SLC13A2

6. CO2 transporter via diffusion
   CO2 [extracellular space] <-> CO2 [cytosol]

7. L-glutamine reversible transport via sodium symport
   L-Glutamine [extracellular space] + Sodium [extracellular space] -> L-Glutamine [cytosol] + Sodium [cytosol]
   Genes: SLC6A14 or SLC38A4 or SLC38A2 or SLC38A1

8. glycine reversible transport via proton symport
   Glycine [extracellular space] + H+ [extracellular space] <-> Glycine [cytosol] + H+ [cytosol]
   Genes: SLC36A1

9. glycine transport via sodium symport
   Glycine [extracellular space] + Sodium [extracellular space] -> Glycine [cytosol] + Sodium [cytosol]
   Genes: SLC6A14 or SLC38A4 or SLC38A2 or SLC38A1

10. H2O transport via diffusion
   H2O [extracellular space] <-> H2O [cytosol]
   Genes: SLC5A1

11. L-isoleucine transport in via sodium symport
   L-Isoleucine [extracellular space] + Sodium [extracellular space] -> L-Isoleucine [cytosol] + Sodium [cytosol]
   Genes: SLC6A14

12. L-lactate reversible transport via proton symport
   H+ [extracellular space] + L-Lactate [extracellular space] <-> H+ [cytosol] + L-Lactate [cytosol]
   Genes: SLC16A1 or SLC16A7 or SLC16A8 or SLC16A3

13. L-leucine transport in via sodium symport
   L-Leucine [extracellular space] + Sodium [extracellular space] -> L-Leucine [cytosol] + Sodium [cytosol]
   Genes: SLC6A14 or SLC3A2 or SLC38A4 or SLC38A1 or SLC7A1 or SLC7A2 or SLC7A3

14. L-lysine transport in via sodium symport
   L-Lysine [extracellular space] + Sodium [extracellular space] -> L-Lysine [cytosol] + Sodium [cytosol]
   Genes: SLC6A14 or SLC22A5

15. sodium transport (uniport)
   Sodium [extracellular space] -> Sodium [cytosol]
   Genes: SLC5A3 or SLC5A5 or SLC5A1

16. sodium proton antiporter (H:NA is 1:1)
   Sodium [cytosol] + H+ [extracellular space] <-> H+ [cytosol] + Sodium [extracellular space]
   Genes: SLC9A2 or SLC9A3 or SLC9A4 or SLC9A5 or SLC9A1

17. Na+-K+-Cl- cotransport (NH4+)
   2 Chloride [extracellular space] + Sodium [extracellular space] + Ammonium [extracellular space] <-> 2 Chloride [cytosol] + Sodium [cytosol] + Ammonium [cytosol]
   Genes: SLC12A1 or SLC12A2

18. K+-Cl- cotransport
   Chloride [extracellular space] + potassium [extracellular space] <-> Chloride [cytosol] + potassium [cytosol]
   Genes: SLC12A5 or SLC12A4 or SLC12A6 or SLC12A7

19. Na+-K+-Cl- cotransport
   2 Chloride [extracellular space] + potassium [extracellular space] + Sodium [extracellular space] <-> 2 Chloride [cytosol] + potassium [cytosol] + Sodium [cytosol]
   Genes: SLC12A1 or SLC12A2

20. L-aspartate transport via Na, H symport and K antiport
   potassium [cytosol] + L-Aspartate [extracellular space] + H+ [extracellular space] + 3 Sodium [extracellular space] -> L-Aspartate [cytosol] + H+ [cytosol] + 3 Sodium [cytosol] + potassium [extracellular space]
   Genes: SLC1A1 or SLC1A2 or SLC1A3 or SLC1A6 or SLC1A7

21. Diffusion of aspartate into blood
   L-Aspartate [cytosol] -> L-Aspartate [extracellular space]

22. Na+/K+ exchanging ATPase, EC 3.6.3.9
   ATP [cytosol] + H2O [cytosol] + Sodium [cytosol] + potassium [extracellular space] -> ADP [cytosol] + H+ [cytosol] + potassium [cytosol] + Phosphate [cytosol] + Sodium [extracellular space]
   Genes: (ATP1B1 and ATP1A3) or (ATP1A2 and ATP1B4) or (ATP1B3 and ATP1A1) or (ATP1B1 and ATP1A4) or (ATP1B2 and ATP1A3) or (ATP1B2 and ATP1A1) or (ATP1B2 and ATP1A2) or (ATP1B1 and ATP1A1) or (ATP1B4 and ATP1A1) or (ATP1A4 and ATP1B4) or (ATP1B1 and ATP1A2)

23. Glutamate transport via Na, H symport and K antiport
   potassium [cytosol] + L-Glutamate [extracellular space] + H+ [extracellular space] + 3 Sodium [extracellular space] -> L-Glutamate [cytosol] + H+ [cytosol] + 3 Sodium [cytosol] + potassium [extracellular space]
   Genes: SLC1A1 or SLC1A2 or SLC1A3 or SLC1A6 or SLC1A7

24. L-glutamate secretion via secretory vesicle (ATP driven), EC 3.6.3.21
   ATP [cytosol] + L-Glutamate [cytosol] + H2O [cytosol] -> ADP [cytosol] + H+ [cytosol] + Phosphate [cytosol] + L-Glutamate [extracellular space]
   Genes: SLC17A6 or SLC17A7 or SLC17A8

25. o2 transport (diffusion)
   O2 [extracellular space] <-> O2 [cytosol]

26. L-phenylalanine transport in via sodium symport
   Sodium [extracellular space] + L-Phenylalanine [extracellular space] -> Sodium [cytosol] + L-Phenylalanine [cytosol]
   Genes: SLC6A14 or SLC38A4 or SLC38A2 or SLC38A1 or SLC7A1 or SLC7A2 or SLC7A3

27. phosphate mitochondrial transport via proton symport
   2 H+ [cytosol] + Phosphate [cytosol] <-> 2 H+ [mitochondrion] + Phosphate [mitochondrion]

28. phosphate transport in/out via Na+ symporter
   1.5 Sodium [extracellular space] + Phosphate [extracellular space] <-> 1.5 Sodium [cytosol] + Phosphate [cytosol]
   Genes: SLC20A1 or SLC20A2

29. L-proline reversible transport via proton symport
   H+ [extracellular space] + L-Proline [extracellular space] <-> H+ [cytosol] + L-Proline [cytosol]
   Genes: SLC36A1

30. Na+/Proline-L symporter
   Sodium [extracellular space] + L-Proline [extracellular space] -> Sodium [cytosol] + L-Proline [cytosol]
   Genes: SLC38A4 or SLC38A2 or SLC38A1

31. L-serine via sodium symport
   Sodium [extracellular space] + L-Serine [extracellular space] <-> Sodium [cytosol] + L-Serine [cytosol]
   Genes: SLC6A14 or SLC38A4 or SLC38A2 or SLC38A1

32. L-threonine  via sodium symport
   Sodium [extracellular space] + L-Threonine [extracellular space] -> Sodium [cytosol] + L-Threonine [cytosol]
   Genes: SLC6A14 or SLC38A2 or SLC38A1

33. L-tryptophan transport in via sodium symport
   Sodium [extracellular space] + L-Tryptophan [extracellular space] -> Sodium [cytosol] + L-Tryptophan [cytosol]
   Genes: SLC6A14

34. L-tyrosine transport in via sodium symport
   Sodium [extracellular space] + L-Tyrosine [extracellular space] -> Sodium [cytosol] + L-Tyrosine [cytosol]
   Genes: SLC6A14

35. Urea transport via facilitate diffusion
   Urea [extracellular space] <-> Urea [cytosol]
   Genes: SLC14A1 or SLC14A2 or SLC5A5 or SLC5A1

36. L-valine transport in via sodium symport
   Sodium [extracellular space] + L-Valine [extracellular space] -> Sodium [cytosol] + L-Valine [cytosol]
   Genes: SLC6A14

37. chloride transport via bicarbonate countertransport (2:1)
   Bicarbonate [cytosol] + 2 Chloride [extracellular space] -> 2 Chloride [cytosol] + Bicarbonate [extracellular space]
   Genes: SLC26A6 or SLC26A6 or SLC26A6

38. bicarbonate transport (Na/HCO3 cotransport)
   Bicarbonate [extracellular space] + Sodium [extracellular space] <-> Bicarbonate [cytosol] + Sodium [cytosol]
   Genes: SLC4A7